iLca334_548 (Fxe/biomodels): Methionine Biosynthesis
Organism: an organism or community that the file does not name
5 reactions and 3 genes.

1. Acetyl-CoA:L-homoserine O-acetyltransferase (rxn01303), EC 2.3.1.31
   Acetyl-CoA + L-Homoserine -> CoA + O-Acetyl-L-homoserine  (cytoplasm)
   Genes: peg491

2. Succinyl-CoA:L-homoserine O-succinyltransferase (rxn01304), EC 2.3.1.46
   Succinyl-CoA + L-Homoserine -> CoA + O-Succinyl-L-homoserine  (cytoplasm)
   Genes: peg491

3. 5-Methyltetrahydropteroyltri-L-glutamate:L-homocysteine (rxn03052), EC 2.1.1.14
   Homocysteine + 5-Methyltetrahydropteroyltri-L-glutamate <-> L-Methionine + Tetrahydropteroyltri-L-glutamate  (cytoplasm)
   Genes: peg614

4. ATP:L-methione S-adenosyltransferase (rxn00126), EC 2.5.1.6
   H2O + ATP + L-Methionine -> Phosphate + PPi + S-Adenosyl-L-methionine  (cytoplasm)
   Genes: peg836

5. Methyltransferase (rxn11944), EC 2.1.1.-
   S-Adenosyl-homocysteine + H+ + 5-Methyltetrahydropteroyltri-L-glutamate <-> S-Adenosyl-L-methionine + Tetrahydropteroyltri-L-glutamate  (cytoplasm)
   Genes: peg614